A KEGG organism pathway
Organism: Corynebacterium pseudotuberculosis CIP 52.97 (Prokaryotes > Bacteria > Actinomycetota > Corynebacterium)
The steps and any description are KEGG's general ones. This genome's genes are matched to them by orthology.

Reaction sequence 1
(1) beta-D-Glucose 6-phosphate => D-Glucono-1,5-lactone 6-phosphate. beta-D-Glucose 6-phosphate + NADP+ <=> D-Glucono-1,5-lactone 6-phosphate + NADPH + H+ (R02736, EC 1.1.1.363, 1.1.1.49). Catalysed by glucose-6-phosphate 1-dehydrogenase: CPCIP5297_05715. Alternatively: beta-D-Glucose 6-phosphate + NAD+ <=> D-Glucono-1,5-lactone 6-phosphate + NADH + H+ (R10907, EC 1.1.1.363). Catalysed by glucose-6-phosphate 1-dehydrogenase: CPCIP5297_05715.
(2) D-Glucono-1,5-lactone 6-phosphate => 6-Phospho-D-gluconate. D-Glucono-1,5-lactone 6-phosphate + H2O <=> 6-Phospho-D-gluconate (R02035, EC 3.1.1.31). Catalysed by 6-phosphogluconolactonase: pgl (CPCIP5297_05725).
(3) 6-Phospho-D-gluconate => D-Ribulose 5-phosphate. 6-Phospho-D-gluconate + NADP+ <=> D-Ribulose 5-phosphate + CO2 + NADPH + H+ (R01528, EC 1.1.1.44). Catalysed by 6-phosphogluconate dehydrogenase: gndA (CPCIP5297_05245). Alternatively: 6-Phospho-D-gluconate + NAD+ <=> D-Ribulose 5-phosphate + CO2 + NADH + H+ (R10221, EC 1.1.1.343). Catalysed by 6-phosphogluconate dehydrogenase: gndA.
(4) D-Ribulose 5-phosphate <=> D-Xylulose 5-phosphate (R01529, EC 5.1.3.1). Catalysed by ribulose-phosphate 3-epimerase: rpe (CPCIP5297_05800).
(5) From the product of step 3: D-Ribulose 5-phosphate <=> D-Ribose 5-phosphate. D-Ribose 5-phosphate <=> D-Ribulose 5-phosphate (R01056, EC 5.3.1.6). Catalysed by ribose 5-phosphate isomerase B: CPCIP5297_08195.
(6) D-Ribose 5-phosphate + D-Xylulose 5-phosphate <=> Sedoheptulose 7-phosphate + D-Glyceraldehyde 3-phosphate. Sedoheptulose 7-phosphate + D-Glyceraldehyde 3-phosphate <=> D-Ribose 5-phosphate + D-Xylulose 5-phosphate (R01641, EC 2.2.1.1). Catalysed by transketolase: CPCIP5297_05705.
(7) Sedoheptulose 7-phosphate + D-Glyceraldehyde 3-phosphate <=> D-Erythrose 4-phosphate + D-Fructose 6-phosphate (R08575, EC 2.2.1.2). Catalysed by transaldolase: tal (CPCIP5297_05710).
(8) D-Erythrose 4-phosphate + D-Xylulose 5-phosphate <=> D-Fructose 6-phosphate + D-Glyceraldehyde 3-phosphate. D-Fructose 6-phosphate + D-Glyceraldehyde 3-phosphate <=> D-Erythrose 4-phosphate + D-Xylulose 5-phosphate (R01067, EC 2.2.1.1). Catalysed by transketolase: CPCIP5297_05705.
(9) D-Fructose 6-phosphate <=> alpha-D-Glucose 6-phosphate. alpha-D-Glucose 6-phosphate <=> D-Fructose 6-phosphate (R13199, EC 5.3.1.9). Catalysed by glucose-6-phosphate isomerase: CPCIP5297_03360.
(10) alpha-D-Glucose 6-phosphate <=> beta-D-Glucose 6-phosphate (R02739, EC 5.3.1.9). Catalysed by glucose-6-phosphate isomerase: CPCIP5297_03360.

Reaction sequence 2
(1) alpha-D-Glucose => alpha-D-Glucose 6-phosphate. ATP + alpha-D-Glucose <=> ADP + alpha-D-Glucose 6-phosphate (R01786, EC 2.7.1.2). Catalysed by glucokinase: CPCIP5297_07320, CPCIP5297_10635. Alternatively: Polyphosphate + alpha-D-Glucose <=> Polyphosphate + alpha-D-Glucose 6-phosphate (R02189, EC 2.7.1.63). Catalysed by polyphosphate glucokinase: CPCIP5297_06275.
(2) alpha-D-Glucose 6-phosphate <=> D-Fructose 6-phosphate. Reaction R13199 (CPCIP5297_03360), as in step 9 of reaction sequence 1.
(3) D-Fructose 6-phosphate => D-Fructose 1,6-bisphosphate. ATP + D-Fructose 6-phosphate <=> ADP + D-Fructose 1,6-bisphosphate (R00756, EC 2.7.1.11). Catalysed by ATP-dependent phosphofructokinase / diphosphate-dependent phosphofructokinase: CPCIP5297_04580.
(4) D-Fructose 1,6-bisphosphate <=> Glycerone phosphate + D-Glyceraldehyde 3-phosphate (R01068, EC 4.1.2.13). Catalysed by fructose-bisphosphate aldolase, class II: fbaA (CPCIP5297_09630).
(5) Glycerone phosphate <=> D-Glyceraldehyde 3-phosphate. D-Glyceraldehyde 3-phosphate <=> Glycerone phosphate (R01015, EC 5.3.1.1). Catalysed by triosephosphate isomerase (TIM): CPCIP5297_05740.
(6) D-Glyceraldehyde 3-phosphate <=> 3-Phospho-D-glyceroyl phosphate. D-Glyceraldehyde 3-phosphate + Orthophosphate + NAD+ <=> 3-Phospho-D-glyceroyl phosphate + NADH + H+ (R01061, EC 1.2.1.12). Catalysed by glyceraldehyde 3-phosphate dehydrogenase (phosphorylating): CPCIP5297_03635, gap (CPCIP5297_05750).
(7) 3-Phospho-D-glyceroyl phosphate <=> 3-Phospho-D-glycerate. ATP + 3-Phospho-D-glycerate <=> ADP + 3-Phospho-D-glyceroyl phosphate (R01512, EC 2.7.2.3). Catalysed by phosphoglycerate kinase: pgk (CPCIP5297_05745).
(8) 3-Phospho-D-glycerate <=> 2-Phospho-D-glycerate. 2-Phospho-D-glycerate <=> 3-Phospho-D-glycerate (R01518, EC 5.4.2.11). Catalysed by 2,3-bisphosphoglycerate-dependent phosphoglycerate mutase: CPCIP5297_01385.
(9) 2-Phospho-D-glycerate <=> Phosphoenolpyruvate. 2-Phospho-D-glycerate <=> Phosphoenolpyruvate + H2O (R00658, EC 4.2.1.11). Catalysed by enolase 1/2/3: CPCIP5297_03735.
(10) Phosphoenolpyruvate => Pyruvate. ATP + Pyruvate <=> ADP + Phosphoenolpyruvate (R00200, EC 2.7.1.40). Catalysed by pyruvate kinase: pyk (CPCIP5297_06985).

Reaction sequence 3
(1) Acetyl-CoA + Oxaloacetate <=> Citrate. Citrate + CoA <=> Acetyl-CoA + H2O + Oxaloacetate (R00351, EC 2.3.3.1). Catalysed by citrate synthase: CPCIP5297_03190.
(2) Citrate => Isocitrate. Citrate <=> cis-Aconitate + H2O (R01325, EC 4.2.1.3). Catalysed by aconitate hydratase A / 2-methylisocitrate dehydratase: acnA (CPCIP5297_05600). Then: Isocitrate <=> cis-Aconitate + H2O (R01900, EC 4.2.1.3). Catalysed by aconitate hydratase A / 2-methylisocitrate dehydratase: acnA. Alternatively: Citrate <=> Isocitrate (R01324, EC 4.2.1.3). Catalysed by aconitate hydratase A / 2-methylisocitrate dehydratase: acnA.
(3) Isocitrate => 2-Oxoglutarate. Isocitrate + NADP+ <=> Oxalosuccinate + NADPH + H+ (R01899, EC 1.1.1.42). Catalysed by isocitrate dehydrogenase: CPCIP5297_02465. Then: Oxalosuccinate <=> 2-Oxoglutarate + CO2 (R00268, EC 1.1.1.42). Catalysed by isocitrate dehydrogenase: CPCIP5297_02465. Alternatively: Isocitrate + NADP+ <=> 2-Oxoglutarate + CO2 + NADPH + H+ (R00267, EC 1.1.1.42). Catalysed by isocitrate dehydrogenase: CPCIP5297_02465.
(4) 2-Oxoglutarate + Enzyme N6-(lipoyl)lysine => [Dihydrolipoyllysine-residue succinyltransferase] S-succinyldihydrolipoyllysine. 2-Oxoglutarate + Thiamin diphosphate <=> 3-Carboxy-1-hydroxypropyl-ThPP + CO2 (R00621, EC 1.2.4.2). Catalysed by multifunctional 2-oxoglutarate metabolism enzyme: CPCIP5297_04170. Then: 3-Carboxy-1-hydroxypropyl-ThPP + Enzyme N6-(lipoyl)lysine <=> [Dihydrolipoyllysine-residue succinyltransferase] S-succinyldihydrolipoyllysine + Thiamin diphosphate (R03316, EC 1.2.4.2). Catalysed by multifunctional 2-oxoglutarate metabolism enzyme: CPCIP5297_04170. Alternatively: 2-Oxoglutarate + Enzyme N6-(lipoyl)lysine <=> [Dihydrolipoyllysine-residue succinyltransferase] S-succinyldihydrolipoyllysine + CO2 (R01700, EC 1.2.4.2). Catalysed by multifunctional 2-oxoglutarate metabolism enzyme: CPCIP5297_04170.
(5) [Dihydrolipoyllysine-residue succinyltransferase] S-succinyldihydrolipoyllysine => Succinyl-CoA + Enzyme N6-(dihydrolipoyl)lysine. Succinyl-CoA + Enzyme N6-(dihydrolipoyl)lysine <=> CoA + [Dihydrolipoyllysine-residue succinyltransferase] S-succinyldihydrolipoyllysine (R02570, EC 2.3.1.61). Catalysed by multifunctional 2-oxoglutarate metabolism enzyme: CPCIP5297_04170.
(6) Enzyme N6-(dihydrolipoyl)lysine => Enzyme N6-(lipoyl)lysine. Enzyme N6-(dihydrolipoyl)lysine + NAD+ <=> Enzyme N6-(lipoyl)lysine + NADH + H+ (R07618, EC 1.8.1.4). Catalysed by dihydrolipoyl dehydrogenase: lpdA (CPCIP5297_01295).
(7) Succinyl-CoA <=> Succinate. Succinyl-CoA + Acetate <=> Acetyl-CoA + Succinate (R10343, EC 2.8.3.18). Catalysed by succinyl-CoA:acetate CoA-transferase: CPCIP5297_08860.
(8) Succinate <=> Fumarate. Quinone + Succinate <=> Hydroquinone + Fumarate (R02164, EC 1.3.5.1). Catalysed by succinate dehydrogenase flavoprotein subunit: sdhA (CPCIP5297_01310), sdhA (CpCIP5297_0249); succinate dehydrogenase iron-sulfur subunit: CPCIP5297_01315, sdhB (CpCIP5297_0250); succinate dehydrogenase cytochrome b subunit: sdhC (CpCIP5297_0248).
(9) Fumarate <=> (S)-Malate. (S)-Malate <=> Fumarate + H2O (R01082, EC 4.2.1.2). Catalysed by fumarate hydratase, class II: CPCIP5297_03860.
(10) (S)-Malate => Oxaloacetate. (S)-Malate + NAD+ <=> Oxaloacetate + NADH + H+ (R00342, EC 1.1.1.37). Catalysed by malate dehydrogenase: CPCIP5297_08135. Alternatively: (S)-Malate + Quinone <=> Oxaloacetate + Hydroquinone (R00361, EC 1.1.5.4). Catalysed by malate dehydrogenase (quinone): mqo (CPCIP5297_06705).

Reaction sequence 4
(1) Glycine + Lipoylprotein <=> [Protein]-S8-aminomethyldihydrolipoyllysine + CO2 (R03425, EC 1.4.4.2). Catalysed by glycine cleavage system P protein (glycine dehydrogenase): gcvP (CPCIP5297_07420).
(2) [Protein]-S8-aminomethyldihydrolipoyllysine + Tetrahydrofolate <=> Dihydrolipoylprotein + 5,10-Methylenetetrahydrofolate + Ammonia (R04125, EC 2.1.2.10). Catalysed by glycine cleavage system T protein (aminomethyltransferase): gcvT (CPCIP5297_07425).
(3) Dihydrolipoylprotein => Lipoylprotein. Dihydrolipoylprotein + NAD+ <=> Lipoylprotein + NADH + H+ (R03815, EC 1.8.1.4). Catalysed by dihydrolipoyl dehydrogenase: lpdA.
(4) From the substrate of step 2: Glycine + Tetrahydrofolate => Ammonia + 5,10-Methylenetetrahydrofolate. Glycine + Tetrahydrofolate + NAD+ <=> 5,10-Methylenetetrahydrofolate + Ammonia + CO2 + NADH + H+ (R01221, EC 1.4.1.27). Catalysed by glycine cleavage system P protein (glycine dehydrogenase): gcvP; dihydrolipoyl dehydrogenase: lpdA; glycine cleavage system T protein (aminomethyltransferase): gcvT; glycine cleavage system H protein: gcvH (CPCIP5297_07430).

Reaction sequence 5
(1) 3-Phospho-D-glycerate => 3-Phosphonooxypyruvate. 3-Phospho-D-glycerate + NAD+ <=> 3-Phosphonooxypyruvate + NADH + H+ (R01513, EC 1.1.1.95). Catalysed by D-3-phosphoglycerate dehydrogenase / 2-oxoglutarate reductase: CPCIP5297_04660.
(2) 3-Phosphonooxypyruvate => O-Phospho-L-serine. O-Phospho-L-serine + 2-Oxoglutarate <=> 3-Phosphonooxypyruvate + L-Glutamate (R04173, EC 2.6.1.52). Catalysed by phosphoserine aminotransferase: serC (CPCIP5297_03185).
(3) O-Phospho-L-serine => L-Serine. O-Phospho-L-serine + H2O <=> L-Serine + Orthophosphate (R00582, EC 3.1.3.3). Catalysed by phosphoserine phosphatase: serB (CPCIP5297_08520).

Reaction sequence 6
(1) L-Serine => O-Acetyl-L-serine. L-Serine + Acetyl-CoA <=> O-Acetyl-L-serine + CoA (R00586, EC 2.3.1.30). Catalysed by serine O-acetyltransferase: cysE (CPCIP5297_08800).
(2) O-Acetyl-L-serine + Hydrogen sulfide => L-Cysteine. O-Acetyl-L-serine + Hydrogen sulfide <=> L-Cysteine + Acetate (R00897, EC 2.5.1.47). Catalysed by cysteine synthase: cysK (CPCIP5297_08795).

Reaction sequence 7
(1) Acetyl-CoA <=> Acetyl phosphate. Acetyl-CoA + Orthophosphate <=> CoA + Acetyl phosphate (R00230, EC 2.3.1.8). Catalysed by phosphate acetyltransferase: CPCIP5297_09495.
(2) Acetyl phosphate <=> Acetate. ATP + Acetate <=> ADP + Acetyl phosphate (R00315, EC 2.7.2.1). Catalysed by acetate kinase: CPCIP5297_09490.

Reaction sequence 8 (genes listed for only part of it)
(1) CO2 + D-Ribulose 1,5-bisphosphate => 3-Phospho-D-glycerate. Reaction R00024. No gene is listed for this step.
(2) 3-Phospho-D-glycerate <=> 3-Phospho-D-glyceroyl phosphate. Reaction R01512 (pgk), as in step 7 of reaction sequence 2.
(3) 3-Phospho-D-glyceroyl phosphate <=> D-Glyceraldehyde 3-phosphate. Reaction R01061 (CPCIP5297_03635, gap), as in step 6 of reaction sequence 2.
(4) D-Glyceraldehyde 3-phosphate <=> Glycerone phosphate. Reaction R01015 (CPCIP5297_05740), as in step 5 of reaction sequence 2.
(5) D-Glyceraldehyde 3-phosphate + Glycerone phosphate <=> D-Fructose 1,6-bisphosphate. Reaction R01068 (fbaA), as in step 4 of reaction sequence 2.
(6) D-Fructose 1,6-bisphosphate => D-Fructose 6-phosphate. D-Fructose 1,6-bisphosphate + H2O <=> D-Fructose 6-phosphate + Orthophosphate (R00762, EC 3.1.3.11). Catalysed by fructose-1,6-bisphosphatase II: glpX (CPCIP5297_03865).
(7) D-Fructose 6-phosphate + D-Glyceraldehyde 3-phosphate <=> D-Erythrose 4-phosphate + D-Xylulose 5-phosphate. Reaction R01067 (CPCIP5297_05705), as in step 8 of reaction sequence 1.
(8) D-Erythrose 4-phosphate + Glycerone phosphate => Sedoheptulose 1,7-bisphosphate. Sedoheptulose 1,7-bisphosphate <=> Glycerone phosphate + D-Erythrose 4-phosphate (R01829, EC 4.1.2.13). Catalysed by fructose-bisphosphate aldolase, class II: fbaA.
(9) From the product of step 7: D-Erythrose 4-phosphate + D-Fructose 6-phosphate <=> Sedoheptulose 7-phosphate + D-Glyceraldehyde 3-phosphate. Reaction R08575 (tal), as in step 7 of reaction sequence 1.
(10) From the product of step 8: Sedoheptulose 1,7-bisphosphate => Sedoheptulose 7-phosphate. Reaction R01845. No gene is listed for this step.
(11) Sedoheptulose 7-phosphate + D-Glyceraldehyde 3-phosphate <=> D-Ribose 5-phosphate + D-Xylulose 5-phosphate. Reaction R01641 (CPCIP5297_05705), as in step 6 of reaction sequence 1.
(12) D-Ribose 5-phosphate <=> D-Ribulose 5-phosphate. Reaction R01056 (CPCIP5297_08195), as in step 5 of reaction sequence 1.
(13) From the product of step 11: D-Xylulose 5-phosphate <=> D-Ribulose 5-phosphate. Reaction R01529 (rpe), as in step 4 of reaction sequence 1.
(14) D-Ribulose 5-phosphate => D-Ribulose 1,5-bisphosphate. Reaction R01523. No gene is listed for this step.

Reaction sequence 9
(1) Propanoyl-CoA => (S)-Methylmalonyl-CoA. ATP + Propanoyl-CoA + HCO3- <=> ADP + Orthophosphate + (S)-Methylmalonyl-CoA (R01859, EC 6.4.1.3). Catalysed by acetyl-CoA/propionyl-CoA/long-chain acyl-CoA carboxylase, biotin carboxylase, biotin carboxyl carrier protein: CPCIP5297_02565; propionyl-CoA/long-chain acyl-CoA carboxylase carboxyl transferase subunit: CPCIP5297_02610, CPCIP5297_02615.
(2) (S)-Methylmalonyl-CoA => (R)-Methylmalonyl-CoA. (R)-Methylmalonyl-CoA <=> (S)-Methylmalonyl-CoA (R02765, EC 5.1.99.1). Catalysed by methylmalonyl-CoA/ethylmalonyl-CoA epimerase: mce (CPCIP5297_04455).
(3) (R)-Methylmalonyl-CoA <=> Succinyl-CoA (R00833, EC 5.4.99.2). Catalysed by methylmalonyl-CoA mutase: scpA (CPCIP5297_05545), CPCIP5297_05550.

Further reactions
Acetyl-CoA => Malonyl-CoA. ATP + Acetyl-CoA + HCO3- <=> ADP + Orthophosphate + Malonyl-CoA (R00742, EC 6.4.1.2). Catalysed by acetyl-CoA/propionyl-CoA/long-chain acyl-CoA carboxylase, biotin carboxylase, biotin carboxyl carrier protein: CPCIP5297_02565.
Phosphoenolpyruvate => Oxaloacetate. Orthophosphate + Oxaloacetate <=> H2O + Phosphoenolpyruvate + CO2 (R00345, EC 4.1.1.31). Catalysed by phosphoenolpyruvate carboxylase: CPCIP5297_05735.
(2S)-Ethylmalonyl-CoA <=> (2R)-Ethylmalonyl-CoA (R09979, EC 5.1.99.1). Catalysed by methylmalonyl-CoA/ethylmalonyl-CoA epimerase: mce.
Pyruvate => Oxaloacetate. ATP + Pyruvate + HCO3- <=> ADP + Orthophosphate + Oxaloacetate (R00344, EC 6.4.1.1). Catalysed by pyruvate carboxylase: CPCIP5297_02550.
Hydrogen peroxide => Oxygen. 2 Hydrogen peroxide <=> Oxygen + 2 H2O (R00009, EC 1.11.1.6). Catalysed by catalase: CPCIP5297_00985.
Glycine => L-Serine. 5,10-Methylenetetrahydrofolate + Glycine + H2O <=> Tetrahydrofolate + L-Serine (R00945, EC 2.1.2.1). Catalysed by glycine hydroxymethyltransferase: CPCIP5297_03815.
Formate + Tetrahydrofolate => 10-Formyltetrahydrofolate. Tetrahydrofolate + Formate + ATP <=> ADP + Orthophosphate + 10-Formyltetrahydrofolate (R00943, EC 6.3.4.3). Catalysed by formate--tetrahydrofolate ligase: CPCIP5297_05425.
10-Formyltetrahydrofolate => 5,10-Methenyltetrahydrofolate. 5,10-Methenyltetrahydrofolate + H2O <=> 10-Formyltetrahydrofolate + H+ (R01655, EC 3.5.4.9). Catalysed by methylenetetrahydrofolate dehydrogenase (NADP+) / methenyltetrahydrofolate cyclohydrolase: CPCIP5297_02410.
5,10-Methenyltetrahydrofolate => 5,10-Methylenetetrahydrofolate. 5,10-Methylenetetrahydrofolate + NADP+ <=> 5,10-Methenyltetrahydrofolate + NADPH (R01220, EC 1.5.1.5). Catalysed by methylenetetrahydrofolate dehydrogenase (NADP+) / methenyltetrahydrofolate cyclohydrolase: CPCIP5297_02410.
5,10-Methylenetetrahydrofolate => 5-Methyltetrahydrofolate. 5-Methyltetrahydrofolate + NAD+ <=> 5,10-Methylenetetrahydrofolate + NADH + H+ (R07168, EC 1.5.1.54). Catalysed by methylenetetrahydrofolate reductase (NADH): CPCIP5297_07275.
D-Ribose 5-phosphate <=> 5-Phospho-alpha-D-ribose 1-diphosphate. ATP + D-Ribose 5-phosphate <=> AMP + 5-Phospho-alpha-D-ribose 1-diphosphate (R01049, EC 2.7.6.1). Catalysed by ribose-phosphate pyrophosphokinase: CPCIP5297_03690.
(Z)-But-2-ene-1,2,3-tricarboxylate <=> (2S,3R)-3-Hydroxybutane-1,2,3-tricarboxylate. (2S,3R)-3-Hydroxybutane-1,2,3-tricarboxylate <=> (Z)-But-2-ene-1,2,3-tricarboxylate + H2O (R04425, EC 4.2.1.99). Catalysed by aconitate hydratase A / 2-methylisocitrate dehydratase: acnA.
Pyruvate => Acetyl-CoA. Pyruvate + CoA + NAD+ <=> Acetyl-CoA + CO2 + NADH + H+ (R00209, EC 1.2.1.104). Catalysed by pyruvate dehydrogenase E1 component: aceE (CPCIP5297_07665); dihydrolipoyl dehydrogenase: lpdA; pyruvate dehydrogenase E2 component (dihydrolipoyllysine-residue acetyltransferase): sucB (CPCIP5297_07415).
2-Oxoglutarate => Succinyl-CoA. 2-Oxoglutarate + CoA + NAD+ <=> Succinyl-CoA + CO2 + NADH + H+ (R08549, EC 1.2.1.105). Catalysed by dihydrolipoyl dehydrogenase: lpdA; multifunctional 2-oxoglutarate metabolism enzyme: CPCIP5297_04170.
alpha-D-Glucose 6-phosphate <=> beta-D-Fructose 6-phosphate (R02740, EC 5.3.1.9). Catalysed by glucose-6-phosphate isomerase: CPCIP5297_03360.
L-Serine => Ammonia + Pyruvate. L-Serine <=> Pyruvate + Ammonia (R00220, EC 4.3.1.17, 4.3.1.19). Catalysed by L-serine dehydratase: CPCIP5297_01925, CPCIP5297_06005; threonine dehydratase: ilvA (CPCIP5297_07110).
D-Gluconic acid => 6-Phospho-D-gluconate. ATP + D-Gluconic acid <=> ADP + 6-Phospho-D-gluconate (R01737, EC 2.7.1.12). Catalysed by gluconokinase: CPCIP5297_00815.

This pathway is Carbon metabolism - Corynebacterium pseudotuberculosis CIP 52.97.
KEGG pathway coi01200
Class: Pathway map

Modules complete in this genome
Serine biosynthesis, glycerate-3P => serine (M00020)
Cysteine biosynthesis, serine => cysteine (M00021)
Citrate cycle, first carbon oxidation, oxaloacetate => 2-oxoglutarate (M00010)
Citrate cycle, second carbon oxidation, 2-oxoglutarate => oxaloacetate (M00011)
Glycolysis, core module involving three-carbon compounds (M00002)
Pentose phosphate pathway (Pentose phosphate cycle) (M00004)
PRPP biosynthesis, ribose-5P => PRPP (M00005)
Pentose phosphate pathway, oxidative phase, glucose-6P => ribulose-5P (M00006)
Glycolysis (Embden-Meyerhof pathway), glucose => pyruvate (M00001)
Pentose phosphate pathway, non-oxidative phase, fructose-6P => ribose-5P (M00007)
Citrate cycle (TCA cycle, Krebs cycle) (M00009)
Glycine cleavage system (M00621)
Phosphate acetyltransferase-acetate kinase pathway, acetyl-CoA => acetate (M00579)
CAM (Crassulacean acid metabolism), dark (M00168)
Pyruvate oxidation, pyruvate => acetyl-CoA (M00307)
